Primary bile acid biosynthesis in Clostridium beijerinckii (strain ATCC 51743 / NCIMB 8052)
Subsystem of Path2Models BMID000000141239, a genome-scale metabolic model of Clostridium beijerinckii (strain ATCC 51743 / NCIMB 8052). It holds 2 reactions and 1 gene.
The model assigns no subsystems; reactions are grouped by the KEGG pathway of their KEGG reaction, so a group may be only a fragment of its pathway. Arrows are two-way because the pipeline did not curate directions.

1. Glycocholate amidohydrolase, EC 3.5.1.24
   glycocholate + H2O <=> glycine + cholate  (intracellular)
   Genes: Cbei_3673
   KEGG R05835

2. Taurocholate amidohydrolase, EC 3.5.1.24
   H2O + Taurocholate <=> taurine + cholate  (intracellular)
   Genes: Cbei_3673
   KEGG R02797